Arginine biosynthesis in an organism that the file does not name
Subsystem of halo_keggmodel_1 (Halo-GEM), a genome-scale metabolic model of an organism that the file does not name. It holds 17 reactions and 34 genes.

- H2O + Urea <-> CO2 + 2 Ammonia in the system. Urea amidohydrolase (EC 3.5.1.5), encoded by g1696 or g1697 or g1698. Included by getKEGGModelFromOrganism (using HMMs)
- H2O + L-Glutamine <-> Ammonia + L-Glutamate in the system. L-glutamine amidohydrolase (EC 1.4.1.13, 1.4.7.1, 3.5.1.2, 3.5.1.38), encoded by g2283 or g3520 or g2282. Included by getKEGGModelFromOrganism (using HMMs)
- H2O + NAD+ + L-Glutamate <-> NADH + Ammonia + 2-Oxoglutarate + H+ in the system. L-glutamate:NAD+ oxidoreductase (deaminating) (EC 1.4.1.2, 1.4.1.3), encoded by g2828 or g3092. Included by getKEGGModelFromOrganism (using HMMs)
- H2O + NADP+ + L-Glutamate <-> NADPH + Ammonia + 2-Oxoglutarate + H+ in the system. L-Glutamate:NADP+ oxidoreductase (deaminating) (EC 1.4.1.3, 1.4.1.4, 1.4.1.13), encoded by g2687 or g0536 or g2686 or g2828 or g2685. Included by getKEGGModelFromOrganism (using HMMs)
- 2-Oxoglutarate + L-Alanine <-> Pyruvate + L-Glutamate in the system. L-Alanine:2-oxoglutarate aminotransferase (EC 2.6.1.2), encoded by g3101. Included by getKEGGModelFromOrganism (using HMMs)
- Acetyl-CoA + L-Glutamate <-> CoA + N-Acetyl-L-glutamate in the system. acetyl-CoA:L-glutamate N-acetyltransferase (EC 2.3.1.1), encoded by g2730 or g1444 or g3073 or g3619 or g3480 or g2935 or g1264 or g2431 or g0345 or g1809. Included by getKEGGModelFromOrganism (using HMMs)
- L-Glutamate + N-Acetylornithine <-> L-Ornithine + N-Acetyl-L-glutamate in the system. N2-Acetyl-L-ornithine:L-glutamate N-acetyltransferase (EC 2.3.1.35), encoded by g0345. Included by getKEGGModelFromOrganism (using HMMs)
- H2O + N-Acetylornithine <-> Acetate + L-Ornithine in the system. N2-Acetyl-L-ornithine amidohydrolase (EC 3.5.1.14, 3.5.1.16), encoded by g2194 or g2207. Included by getKEGGModelFromOrganism (using HMMs)
- H2O + N-Acetyl-L-citrulline <-> Acetate + L-Citrulline in the system. N-acetyl-L-citrulline amidohydrolase (EC 3.5.1.16), encoded by g2194 or g2207. Included by getKEGGModelFromOrganism (using HMMs)
- L-Ornithine + Carbamoyl phosphate <-> Orthophosphate + L-Citrulline in the system. Carbamoyl-phosphate:L-ornithine carbamoyltransferase (EC 2.1.3.3), encoded by g3244. Included by getKEGGModelFromOrganism (using HMMs)
- ATP + L-Aspartate + L-Citrulline <-> Diphosphate + AMP + N-(L-Arginino)succinate in the system. L-Citrulline:L-aspartate ligase (AMP-forming) (EC 6.3.4.5), encoded by g0072. Included by getKEGGModelFromOrganism (using HMMs)
- N-(L-Arginino)succinate <-> L-Arginine + Fumarate in the system. 2-(Nomega-L-arginino)succinate arginine-lyase (fumarate-forming) (EC 4.3.2.1), encoded by g1809. Included by getKEGGModelFromOrganism (using HMMs)
- ATP + N-Acetyl-L-glutamate <-> ADP + N-Acetyl-L-glutamate 5-phosphate in the system. ATP:N-acetyl-L-glutamate 5-phosphotransferase (EC 2.7.2.8), encoded by g2439. Included by getKEGGModelFromOrganism (using HMMs)
- NADP+ + Orthophosphate + N-Acetyl-L-glutamate 5-semialdehyde <-> NADPH + H+ + N-Acetyl-L-glutamate 5-phosphate in the system. N-acetyl-L-glutamate-5-semialdehyde:NADP+ 5-oxidoreductase (phosphrylating) (EC 1.2.1.38), encoded by g1903. Included by getKEGGModelFromOrganism (using HMMs)
- 2-Oxoglutarate + L-Aspartate <-> L-Glutamate + Oxaloacetate in the system. L-Aspartate:2-oxoglutarate aminotransferase (EC 2.6.1.1), encoded by g2312 or g3648. Included by getKEGGModelFromOrganism (using HMMs)
- 2-Oxoglutarate + N-Acetylornithine <-> L-Glutamate + N-Acetyl-L-glutamate 5-semialdehyde in the system. N2-Acetyl-L-ornithine:2-oxoglutarate aminotransferase (EC 2.6.1.11), encoded by g2840 or g2210. Included by getKEGGModelFromOrganism (using HMMs)
- ATP + Urea + HCO3- <-> ADP + Orthophosphate + Urea-1-carboxylate in the system. Urea:carbon-dioxide ligase (ADP-forming) (EC 6.3.4.6), encoded by g1534. Included by getKEGGModelFromOrganism (using HMMs)

Genes: g1696, g1697, g1698, g2828, g3092, g2687, g0536, g2686, g2685, g2283, g3520, g2282, g3101, g2730, g1444, g3073, g3619, g3480, g2935, g1264, g2431, g0345, g1809, g2312, g3648, g2194, g2207, g1534, g3244, g0072, g2840, g2210, g2439, g1903